A KEGG organism pathway
Organism: Rhizobium rhizogenes K599 (Prokaryotes > Bacteria > Alphaproteobacteria > Rhizobium)
Projected from a reference pathway through KEGG orthologs, so not all of it need apply to this organism.

[Reaction sequence 1]
Step 1: 3-Phospho-D-glycerate => 3-Phosphonooxypyruvate. 3-Phospho-D-glycerate + NAD+ <=> 3-Phosphonooxypyruvate + NADH + H+ (R01513, EC 1.1.1.95). Catalysed by D-3-phosphoglycerate dehydrogenase / 2-oxoglutarate reductase: B0909_20050, B0909_20145.
Step 2: 3-Phosphonooxypyruvate => O-Phospho-L-serine. O-Phospho-L-serine + 2-Oxoglutarate <=> 3-Phosphonooxypyruvate + L-Glutamate (R04173, EC 2.6.1.52). Catalysed by phosphoserine aminotransferase: B0909_20045.
Step 3: O-Phospho-L-serine => L-Serine. O-Phospho-L-serine + H2O <=> L-Serine + Orthophosphate (R00582, EC 3.1.3.3). Catalysed by phosphoserine phosphatase: serB (B0909_02860).

[Reaction sequence 2 (genes listed for only part of it)]
Step 1: Formaldehyde => Glycerone. Reaction R01440. No gene is listed for this step.
Step 2: Glycerone => Glycerone phosphate. Reaction R01011. No gene is listed for this step.
Step 3: Glycerone phosphate <=> D-Fructose 1,6-bisphosphate. D-Fructose 1,6-bisphosphate <=> Glycerone phosphate + D-Glyceraldehyde 3-phosphate (R01068, EC 4.1.2.13). Catalysed by fructose-bisphosphate aldolase, class I: B0909_19865; fructose-bisphosphate aldolase, class II: B0909_24205.
Step 4: D-Fructose 1,6-bisphosphate => D-Fructose 6-phosphate. D-Fructose 1,6-bisphosphate + H2O <=> D-Fructose 6-phosphate + Orthophosphate (R00762, EC 3.1.3.11). Catalysed by fructose-1,6-bisphosphatase I: B0909_24210.

[Further reactions]
* Glycine => L-Serine. 5,10-Methylenetetrahydrofolate + Glycine + H2O <=> Tetrahydrofolate + L-Serine (R00945, EC 2.1.2.1). Catalysed by glycine hydroxymethyltransferase: B0909_07525.
* D-Glycerate => 2-Phospho-D-glycerate. D-Glycerate + ATP <=> 2-Phospho-D-glycerate + ADP (R08572, EC 2.7.1.165). Catalysed by glycerate 2-kinase: B0909_22645.
* 2-Phospho-D-glycerate <=> Phosphoenolpyruvate. 2-Phospho-D-glycerate <=> Phosphoenolpyruvate + H2O (R00658, EC 4.2.1.11). Catalysed by enolase 1/2/3: B0909_06410.
* Oxaloacetate => (S)-Malate. (S)-Malate + NAD+ <=> Oxaloacetate + NADH + H+ (R00342, EC 1.1.1.37). Catalysed by malate dehydrogenase: mdh (B0909_25215).
* Acetate <=> Acetyl-CoA. ATP + Acetate + CoA <=> AMP + Diphosphate + Acetyl-CoA (R00235, EC 6.2.1.1). Catalysed by acetyl-CoA synthetase: acs (B0909_24225), acs (B0909_25765).
* (2R)-3-Sulfolactate => 3-Sulfopyruvate. (2R)-3-Sulfolactate + NAD+ <=> 3-Sulfopyruvate + NADH + H+ (R07136, EC 1.1.1.37). Catalysed by malate dehydrogenase: mdh.
* L-Serine => 5,10-Methylenetetrahydromethanopterin. L-Serine + 5,6,7,8-Tetrahydromethanopterin <=> 5,10-Methylenetetrahydromethanopterin + Glycine + H2O (R09099, EC 2.1.2.1). Catalysed by glycine hydroxymethyltransferase: B0909_07525.
* 2-Phospho-D-glycerate <=> 3-Phospho-D-glycerate (R01518, EC 5.4.2.12). Catalysed by 2,3-bisphosphoglycerate-independent phosphoglycerate mutase: B0909_21285.
* Formate => CO2. Formate + NAD+ <=> H+ + CO2 + NADH (R00519, EC 1.17.1.9). Catalysed by formate dehydrogenase major subunit: B0909_13985; formate dehydrogenase iron-sulfur subunit: B0909_13990; formate dehydrogenase subunit delta: B0909_13980; formate dehydrogenase subunit gamma: B0909_13995.
* Formaldehyde => Formate. Formaldehyde + NAD+ + H2O <=> Formate + NADH + H+ (R00604, EC 1.2.1.46). Catalysed by glutathione-independent formaldehyde dehydrogenase: fdhA (B0909_05310).
* S-(Hydroxymethyl)glutathione => S-Formylglutathione. S-(Hydroxymethyl)glutathione + NAD+ <=> S-Formylglutathione + NADH + H+ (R06983, EC 1.1.1.284). Catalysed by S-(hydroxymethyl)glutathione dehydrogenase / alcohol dehydrogenase: B0909_04670.
* S-Formylglutathione => Formate. S-Formylglutathione + H2O <=> Formate + Glutathione (R00527, EC 3.1.2.12). Catalysed by S-formylglutathione hydrolase: fghA (B0909_06170).
* Methylamine => N-Methyl-L-glutamate. Methylamine + L-Glutamate <=> Ammonia + N-Methyl-L-glutamate (R01586, EC 2.1.1.21). Catalysed by methylamine---glutamate N-methyltransferase subunit A: B0909_19460; methylamine---glutamate N-methyltransferase subunit B: B0909_19465; methylamine---glutamate N-methyltransferase subunit C: B0909_19470.
* N-Methyl-L-glutamate => Formaldehyde. N-Methyl-L-glutamate + Acceptor + H2O <=> L-Glutamate + Formaldehyde + Reduced acceptor (R00609, EC 1.5.99.5). Catalysed by methylglutamate dehydrogenase subunit A: B0909_19445; methylglutamate dehydrogenase subunit B: B0909_19440; methylglutamate dehydrogenase subunit C: B0909_19435; methylglutamate dehydrogenase subunit D: soxG (B0909_19430).

The pathway described above: Methane metabolism - Rhizobium rhizogenes K599
KEGG pathway aro00680
Class: Metabolism > Energy metabolism

[Modules complete in this genome]
* Serine biosynthesis, glycerate-3P => serine (M00020)
